Phenylalanine, tyrosine and tryptophan biosynthesis in Candidatus Carsonella ruddii PC isolate NHV
Subsystem of Path2Models BMID000000142155, a genome-scale metabolic model of Candidatus Carsonella ruddii PC isolate NHV. It holds 6 reactions and 6 genes.
The model assigns no subsystems; reactions are grouped by the KEGG pathway of their KEGG reaction, so a group may be only a fragment of its pathway. Arrows are two-way because the pipeline did not curate directions.

1. Phosphoenolpyruvate:D-erythrose-4-phosphate C-(1-carboxyvinyl)transferase (phosphate hydrolysing, 2-carboxy-2-oxoethyl-forming), EC 2.5.1.54, 4.1.2.15
   H2O + D-erythrose 4-phosphate(2-) + phosphoenolpyruvate <-> 7-phospho-2-dehydro-3-deoxy-D-arabino-heptonate + phosphate  (intracellular)
   Genes: A357_0113

2. 2-Dehydro-3-deoxy-D-arabino-heptonate 7-phosphate phosphate-lyase (cyclyzing), EC 4.2.3.4, 4.6.1.3
   (-)-3-dehydroquinate + phosphate <-> 7-phospho-2-dehydro-3-deoxy-D-arabino-heptonate  (intracellular)
   Genes: A357_029

3. 5-O-(1-Carboxyvinyl)-3-phosphoshikimate phosphate-lyase (chorismate-forming), EC 4.2.3.5
   chorismate(2-) + phosphate <-> 5-O-(1-carboxylatovinyl)-3-phosphonatoshikimate  (intracellular)
   Genes: A357_096

4. Phosphoenolpyruvate:3-phosphoshikimate 5-O-(1-carboxyvinyl)-transferase, EC 2.5.1.19
   3-phosphoshikimate + phosphoenolpyruvate <-> 5-O-(1-carboxylatovinyl)-3-phosphonatoshikimate + phosphate  (intracellular)
   Genes: A357_055

5. ATP:shikimate 3-phosphotransferase, EC 2.7.1.71
   H(+) + 3-phosphoshikimate + ADP <-> ATP + shikimate  (intracellular)
   Genes: A357_028

6. 3-Dehydroquinate hydro-lyase, EC 4.2.1.10
   H2O + 3-Dehydroshikimate <-> (-)-3-dehydroquinate  (intracellular)
   Genes: A357_012